Biosynthesis of various antibiotics - Staphylococcus aureus subsp. aureus TW20 (MRSA)
KEGG pathway suw00998
Organism: Staphylococcus aureus subsp. aureus TW20 (MRSA) (Prokaryotes > Bacteria > Bacilli > Staphylococcus)
Projected from a reference pathway through KEGG orthologs, so not all of it need apply to this organism.
Class: Metabolism > Biosynthesis of other secondary metabolites

Reactions
Anthraniloyl-CoA => 2-Methylquinolin-4-ol. Anthraniloyl-CoA + 2 Malonyl-CoA <=> 2-Methylquinolin-4-ol + 3 CO2 + 3 CoA (R12049, EC 2.3.1.-). Catalysed by acyl carrier protein: acpP (SATW20_12260).
O-Phospho-L-serine => N-[(2S)-2-Amino-2-carboxyethyl]-L-glutamate. O-Phospho-L-serine + L-Glutamate <=> N-[(2S)-2-Amino-2-carboxyethyl]-L-glutamate + Orthophosphate (R11705, EC 2.5.1.140). Catalysed by N-(2-amino-2-carboxyethyl)-L-glutamate synthase: sbnA (SATW20_01280).
N-[(2S)-2-Amino-2-carboxyethyl]-L-glutamate => L-2,3-Diaminopropanoate. N-[(2S)-2-Amino-2-carboxyethyl]-L-glutamate + NAD+ + H2O <=> 2-Oxoglutarate + L-2,3-Diaminopropanoate + NADH + H+ (R11655, EC 1.5.1.51). Catalysed by N-[(2S)-2-amino-2-carboxyethyl]-L-glutamate dehydrogenase: sbnB (SATW20_01290).
